NAD salvage pathway III (to nicotinamide riboside) in an organism or community that the file does not name
Subsystem of Cecum.out.p_ctg.gfa.seq.fa.len.circular.fa.152 (ParkinsonLab/ChickenGIT_modeling), a genome-scale metabolic model of an organism or community that the file does not name. It holds 15 reactions and 1 gene.

1. Adenosine 5'-monophosphate phosphohydrolase (rxn00132_c0), EC 3.1.3.5
   H2O + AMP → Phosphate + Adenosine  (cytosol)
   Genes: Cecum_out_p_ctg_gfa_seq_fa_len_circular__538378_538953

2. Cytidine-5'-monophosphate phosphohydrolase (rxn00363_c0), EC 3.1.3.5
   H2O + CMP → Phosphate + Cytidine  (cytosol)
   Genes: Cecum_out_p_ctg_gfa_seq_fa_len_circular__538378_538953

3. Uridine 5'-monophosphate phosphohydrolase (rxn00708_c0), EC 3.1.3.5
   H2O + UMP → Phosphate + Uridine  (cytosol)
   Genes: Cecum_out_p_ctg_gfa_seq_fa_len_circular__538378_538953

4. Inosine 5'-monophosphate phosphohydrolase (rxn00831_c0), EC 3.1.3.5
   H2O + IMP → Phosphate + Inosine  (cytosol)
   Genes: Cecum_out_p_ctg_gfa_seq_fa_len_circular__538378_538953

5. Guanosine 5'-monophosphate phosphohydrolase (rxn00913_c0), EC 3.1.3.5
   H2O + GMP → Phosphate + Guanosine  (cytosol)
   Genes: Cecum_out_p_ctg_gfa_seq_fa_len_circular__538378_538953

6. Thymidylate 5'-phosphohydrolase (rxn01145_c0), EC 3.1.3.5
   H2O + dTMP → Phosphate + Thymidine  (cytosol)
   Genes: Cecum_out_p_ctg_gfa_seq_fa_len_circular__538378_538953

7. 2'-Deoxycytidine 5'-monophosphate phosphohydrolase (rxn01218_c0), EC 3.1.3.5
   H2O + dCMP → Phosphate + Deoxycytidine  (cytosol)
   Genes: Cecum_out_p_ctg_gfa_seq_fa_len_circular__538378_538953

8. 2'-Deoxyguanosine 5'-monophosphate phosphohydrolase (rxn01445_c0), EC 3.1.3.5
   H2O + dGMP → Phosphate + Deoxyguanosine  (cytosol)
   Genes: Cecum_out_p_ctg_gfa_seq_fa_len_circular__538378_538953

9. 2'-Deoxyadenosine 5'-monophosphate phosphohydrolase (rxn01507_c0), EC 3.1.3.5
   H2O + dAMP → Phosphate + Deoxyadenosine  (cytosol)
   Genes: Cecum_out_p_ctg_gfa_seq_fa_len_circular__538378_538953

10. 2'-Deoxyuridine 5'-monophosphate phosphohydrolase (rxn01521_c0), EC 3.1.3.5
   H2O + dUMP → Phosphate + Deoxyuridine  (cytosol)
   Genes: Cecum_out_p_ctg_gfa_seq_fa_len_circular__538378_538953

11. Nicotinamide ribonucleotide phosphohydrolase (rxn01670_c0), EC 3.1.3.5
   H2O + Nicotinamide ribonucleotide → Phosphate + N-Ribosylnicotinamide  (cytosol)
   Genes: Cecum_out_p_ctg_gfa_seq_fa_len_circular__538378_538953

12. Xanthosine 5'-phosphate phosphohydrolase (rxn01961_c0), EC 3.1.3.5
   H2O + XMP → Phosphate + Xanthosine  (cytosol)
   Genes: Cecum_out_p_ctg_gfa_seq_fa_len_circular__538378_538953

13. Nicotinate D-ribonucleotide phosphohydrolase (rxn02400_c0), EC 3.1.3.5
   H2O + Nicotinate ribonucleotide → Phosphate + Nicotinate D-ribonucleoside  (cytosol)
   Genes: Cecum_out_p_ctg_gfa_seq_fa_len_circular__538378_538953

14. 5'-ribonucleotide phosphohydrolase (rxn05050_c0), EC 3.1.3.5
   H2O + 5'-Ribonucleotide → H+ + Phosphate + Ribonucleoside  (cytosol)
   Genes: Cecum_out_p_ctg_gfa_seq_fa_len_circular__538378_538953

15. 5'-nucleotidase (dIMP) (rxn09010_c0), EC 3.1.3.5
   H2O + dIMP → Phosphate + Deoxyinosine  (cytosol)
   Genes: Cecum_out_p_ctg_gfa_seq_fa_len_circular__538378_538953